Lactobacillus plantarum strain JBE490 (Tjmoutinho/Lactobacillus): Sphingolipid metabolism
Organism: Lactiplantibacillus plantarum
4 reactions and 3 genes.
The model file names no subsystems; reactions are grouped by the subsystem or pathway that their identifiers have in BiGG, VMH, KEGG or MetaCyc, so a group may be only a fragment of its pathway.

1. beta-D-Galactosyl-1,4-beta-D-glucosylceramide galactohydrolase, EC 3.2.1.23
   H2O + LacCer ⇌ Galactose + Glucocerebroside  (cytosol)
   Genes: 1590_._466_._peg_._3079

2. beta-D-Galactosyl-1,4-beta-D-glucosylceramide galactohydrolase, EC 3.2.1.23
   H2O + LacCer ⇌ beta D-Galactose + Glucocerebroside  (cytosol)
   Genes: 1590_._466_._peg_._3079

3. Sphingomyelin cholinephosphohydrolase, EC 3.1.4.12
   H2O + Sphingomyelin ⇌ H+ + Ceramide + Phosphocholine  (cytosol)
   Genes: 1590_._466_._peg_._3015

4. CDPcholine:sphingosine cholinephosphotransferase, EC 2.7.8.10
   CDPcholine + Sphingoid ⇌ CMP + H+ + Sphingosyl-phosphocholine  (cytosol)
   Genes: 1590_._466_._peg_._1632

Genes: 1590_._466_._peg_._3079, 1590_._466_._peg_._3015, 1590_._466_._peg_._1632